Model Exported from COBRA Toolbox (emilpaulitz/PCM): diacylglycerol synthesis, chloroplast
Organism: an organism or community that the file does not name
5 reactions and 1 gene.

1. phosphatic acid phosphatase, EC 3.1.3.4
   H2O, water [chloroplast] + [GP1001] PA(16:0/16:0) [chloroplastMembrane] → Orthophosphate [chloroplast] + [GL0201] DG(16:0/16:0) [chloroplastMembrane]
   Genes: ATYo_0_5G65050

2. phosphatic acid phosphatase, EC 3.1.3.4
   H2O, water [chloroplast] + [GP1001] PA(18:1(9Z)/16:0), prokaryotic [chloroplastMembrane] → Orthophosphate [chloroplast] + [GL0201] DG(18:1(9Z)/16:0), prokaryotic [chloroplastMembrane]
   Genes: ATYo_0_5G65050

3. phosphatic acid phosphatase, EC 3.1.3.4
   H2O, water [chloroplast] + [GP1001] PA(16:0/18:2(9Z,12Z)), eukaryotic [chloroplastMembrane] → Orthophosphate [chloroplast] + [GL0201] DG(16:0/18:2(9Z,12Z)), eukaryotic [chloroplastMembrane]
   Genes: ATYo_0_5G65050

4. phosphatic acid phosphatase, EC 3.1.3.4
   H2O, water [chloroplast] + [GP1001] PA(18:2(9Z,12Z)/18:2(9Z,12Z)) [chloroplastMembrane] → Orthophosphate [chloroplast] + [GL0201] DG(18:2(9Z,12Z)/18:2(9Z,12Z)) [chloroplastMembrane]
   Genes: ATYo_0_5G65050

5. phosphatic acid phosphatase, EC 3.1.3.4
   H2O, water [chloroplast] + [GP1001] PA(18:1(9Z)_18:2(9Z,12Z)) [chloroplastMembrane] → Orthophosphate [chloroplast] + [GL0201] DG(18:1(9Z)_18:2(9Z,12Z)) [chloroplastMembrane]
   Genes: ATYo_0_5G65050